Beta-alanine metabolism in Acinetobacter lwoffii TG19636
Subsystem of AGORA2 Acinetobacter lwoffii TG19636, a genome-scale metabolic model of Acinetobacter lwoffii TG19636, version 2.01. It holds 8 reactions and 15 genes.

1. 2,2-iminodipropanoate:NAD+ oxidoreductase (L-alanine-forming) (22IDPOR)
   Alanopine + H2O + NAD+ <=> L-alanine + H+ + NADH + Pyruvate  (cytosol)
   Genes: WP_005265840.1

2. N-(D-1-carboxyethyl)-beta-alanine:NAD+ oxidoreductase(beta-alanine-forming) (CEBALAOR)
   beta-Alanopine + H2O + NAD+ <=> beta-alanine + H+ + NADH + Pyruvate  (cytosol)
   Genes: B799_RS0110350 or B799_RS0116860

3. 3-Hydroxyisobutyryl-Coenzyme A Hydrolase (3HPCOAHYD), EC 3.1.2.4
   3-hydroxypropanoyl-CoA(4-) + H2O => 3-hydroxypropionate + CoA + H+  (cytosol)
   Genes: B799_RS0108455 or B799_RS0111720

4. Aminobutyraldehyde Dehydrogenase (ABUTD), EC 1.2.1.-, 1.2.1.19, 1.2.1.3
   4-Aminobutanal + H2O + NAD+ => 4-Aminobutanoate + 2 H+ + NADH  (cytosol)
   Genes: (B799_RS0108525 or WP_026056551.1 or WP_004281961.1 or B799_RS0101005 or B799_RS0103455) or (B799_RS0117005 or WP_005103005.1)

5. 4-Aminobutyraldehyde:nad[c]+ oxidoreductase (ABUTR), EC 1.2.1.3
   4-Aminobutanal + H2O + NADP+ <=> 4-Aminobutanoate + 2 H+ + NADPH  (cytosol)
   Genes: B799_RS0103455 or B799_RS0101005 or WP_004281961.1 or WP_026056551.1 or B799_RS0108525

6. Aspartate 1-Decarboxylase (ASP1DC), EC 4.1.1.11, 4.1.1.15
   L-aspartate + H+ => beta-alanine + CO2  (cytosol)
   Genes: 1221307.3.259.peg

7. beta-Alanyl-CoA cmmonia-lyase (BACOAAL)
   beta-Alanyl-CoA <=> H+ + Ammonium + acryloyl-CoA(4-)  (cytosol)
   Genes: B799_RS0110665 or WP_004729279.1

8. Beta-Aminopropion Aldehyde:NAD+ Oxidoreductase (BAMPPALDOX)
   beta-Aminopropion aldehyde + H2O + NAD+ => beta-alanine + 2 H+ + NADH  (cytosol)
   Genes: B799_RS0103455 or B799_RS0101005 or WP_004281961.1 or WP_026056551.1 or B799_RS0108525

Genes: WP_005265840.1, B799_RS0108455, B799_RS0111720, B799_RS0108525, WP_026056551.1, WP_004281961.1, B799_RS0101005, B799_RS0103455, B799_RS0117005, WP_005103005.1, 1221307.3.259.peg, B799_RS0110665, WP_004729279.1, B799_RS0110350, B799_RS0116860